Nicotinate and nicotinamide metabolism in Coxiella burnetii
Subsystem of 777.26 (emmamglass/PATHGENN), a genome-scale metabolic model of Coxiella burnetii. It holds 14 reactions and 18 genes.
The model file names no subsystems; reactions are grouped by the subsystem or pathway that their identifiers have in BiGG, VMH, KEGG or MetaCyc, so a group may be only a fragment of its pathway.
The model names genes by KEGG entries, such as cbu:CBU_0954. These are probably homologs, not this organism's own genes.

- H2O + NAD → AMP + 2 H+ + Nicotinamide ribonucleotide in the cytosol. NAD diphosphatase (EC 3.6.1.22, 3.6.1.9), encoded by cbu:CBU_0954.
- Nicotinamide ribonucleotide + H2O ⇌ N-Ribosylnicotinamide + Phosphate in the cytosol. Nicotinamide ribonucleotide phosphohydrolase (EC 3.1.3.5), encoded by cbu:CBU_1671 or cbs:COXBURSA331_A1377 or bana:BARAN1_0251.
- ATP + Nicotinamide ribonucleotide ⇌ NAD + PPi in the cytosol. Atp:Nicotinamide-Nucleotide Adenylyltransferase, Nucleus (EC 2.7.7.1, 2.7.7.18), encoded by bbat:Bdt_3714 or cbs:COXBURSA331_A0670.
- H2O + Nicotinamide ribonucleotide ⇌ NH3 + Nicotinate ribonucleotide in the cytosol. Nicotinamide-D-ribonucleotide amidohydrolase (EC 3.5.1.42), encoded by cbu:CBU_1055.
- Nicotinate ribonucleotide + H2O → Nicotinate D-ribonucleoside + Phosphate in the cytosol. Nicotinate D-ribonucleotide phosphohydrolase (EC 3.1.3.5), encoded by cbu:CBU_1671 or cbs:COXBURSA331_A1377 or bana:BARAN1_0251.
- ATP + Nicotinate ribonucleotide → Deamido-NAD + PPi in the cytosol. Atp:Nicotinamide-Nucleotide Adenylyltransferase, Nucleus (EC 2.7.7.1, 2.7.7.18), encoded by bbat:Bdt_3714 or cbs:COXBURSA331_A0670.
- H2O + Deamido-NAD ⇌ AMP + 2 H+ + Nicotinate ribonucleotide in the cytosol. Deamino-NAD+ nucleotidohydrolase (EC 3.6.1.22, 3.6.1.9), encoded by cbu:CBU_0954.
- PPi + Nicotinate ribonucleotide ⇌ PRPP + Niacin in the cytosol. Nicotinate Phosphoribosyltransferase (EC 2.4.2.11), encoded by cbs:COXBURSA331_A0907 or aaxa:NCTC10138_01451.
- Nicotinamide + H2O ⇌ Niacin + NH3 in the cytosol. Nicotinamidase (EC 3.5.1.19, 3.5.1.4), encoded by cbs:COXBURSA331_A0906.
- H2O + ATP + L-Glutamine + Deamido-NAD → NAD + PPi + AMP + L-Glutamate + 2 H+ in the cytosol. Nad(+) Synthase (Glutamine-Hydrolysing) (EC 6.3.5.1), encoded by cbs:COXBURSA331_A1093.
- NAD + NADPH ⇌ NADH + NADP in the cytosol. Nad(P)(+) Transhydrogenase (B-Specific) (EC 1.6.1.1, 1.6.1.2, 1.6.1.3), encoded by cbu:CBU_1956 or cbu:CBU_1957 or cbs:COXBURSA331_A2158.
- ATP + NAD ⇌ NADP + ADP + H+ in the cytosol. Rxnbwi-19.X (EC 2.7.1.23), encoded by cbu:CBU_1296.
- O2 + L-Aspartate → Iminoaspartate + H2O2 in the cytosol. L-Aspartate Oxidase (EC 1.4.3.16), encoded by cbu:CBU_0101.
- Glycerone-phosphate + Iminoaspartate → 2 H2O + Phosphate + H+ + Quinolinate in the cytosol. Quinolinate Synthase (EC 2.5.1.72), encoded by cbu:CBU_0588 or saga:M5M_19155.

Genes: cbu:CBU_1671, cbs:COXBURSA331_A1377, bana:BARAN1_0251, bbat:Bdt_3714, cbs:COXBURSA331_A0670, cbu:CBU_0954, cbu:CBU_1956, cbu:CBU_1957, cbs:COXBURSA331_A2158, cbs:COXBURSA331_A0906, cbu:CBU_1296, cbu:CBU_0101, cbs:COXBURSA331_A0907, aaxa:NCTC10138_01451, cbu:CBU_0588, saga:M5M_19155, cbs:COXBURSA331_A1093, cbu:CBU_1055